One subsystem of Model Exported from COBRA Toolbox (JunGeng/Microbiota-D3), a genome-scale metabolic model of an organism or community that the file does not name: 5 reactions and 7 genes.
The model file names no subsystems; reactions are grouped by the subsystem or pathway that their identifiers have in BiGG, VMH, KEGG or MetaCyc, so a group may be only a fragment of its pathway.

1. L-Glutamate:L-cysteine gamma-ligase (ADP-forming), EC 6.3.2.2
   ATP + L-Glutamate + L-Cysteine → ADP + Phosphate + H+ + gamma-Glutamylcysteine  (cytosol)
   Genes: SMU_267c or SMU_1999c

2. gamma-L-Glutamyl-L-cysteine:glycine ligase (ADP-forming), EC 6.3.2.3
   ATP + Glycine + gamma-Glutamylcysteine → ADP + Phosphate + Reduced glutathione + H+  (cytosol)
   Genes: SMU_267c

3. Glutathione:hydrogen-peroxide oxidoreductase, EC 1.11.1.15
   Hydrogen peroxide + 2 Reduced glutathione → 2 H2O + Oxidized glutathione  (cytosol)
   Genes: SMU_924 or SMU_764

4. glutathione:NADP+ oxidoreductase, EC 1.8.1.7
   NADPH + H+ + Oxidized glutathione → NADP + 2 Reduced glutathione  (cytosol)
   Genes: SMU_140 or SMU_838

5. Isocitrate:NADP+ oxidoreductase (decarboxylating), EC 1.1.1.42
   NADP + Isocitrate → NADPH + CO2 + 2-Oxoglutarate  (cytosol)
   Genes: SMU_672

Subsystem: Glutathione metabolism